A KEGG organism pathway
Organism: Chryseobacterium sp. (Prokaryotes > Bacteria > Bacteroidota > Chryseobacterium)
Projected from a reference pathway through KEGG orthologs, so not all of it need apply to this organism.
Only part of this genome's gene assignments is listed here.

Reaction sequence 1
(1) D-Fructose 6-phosphate + D-Glyceraldehyde 3-phosphate <=> D-Erythrose 4-phosphate + D-Xylulose 5-phosphate (R01067, EC 2.2.1.1). Catalysed by transketolase: F7R58_10110, F7R58_10115.
(2) D-Erythrose 4-phosphate + D-Fructose 6-phosphate <=> Sedoheptulose 7-phosphate + D-Glyceraldehyde 3-phosphate. Sedoheptulose 7-phosphate + D-Glyceraldehyde 3-phosphate <=> D-Erythrose 4-phosphate + D-Fructose 6-phosphate (R08575, EC 2.2.1.2). Catalysed by transaldolase: fsa (F7R58_05610).
(3) Sedoheptulose 7-phosphate + D-Glyceraldehyde 3-phosphate <=> D-Ribose 5-phosphate + D-Xylulose 5-phosphate (R01641, EC 2.2.1.1). Catalysed by transketolase: F7R58_10110, F7R58_10115.
(4) D-Xylulose 5-phosphate <=> D-Ribulose 5-phosphate. D-Ribulose 5-phosphate <=> D-Xylulose 5-phosphate (R01529, EC 5.1.3.1). Catalysed by ribulose-phosphate 3-epimerase: F7R58_06565.
(5) D-Ribulose 5-phosphate <=> D-Ribose 5-phosphate. D-Ribose 5-phosphate <=> D-Ribulose 5-phosphate (R01056, EC 5.3.1.6). Catalysed by ribose 5-phosphate isomerase B: rpiB (F7R58_12540).

Reaction sequence 2 (genes listed for only part of it)
(1) CO2 + D-Ribulose 1,5-bisphosphate <=> 3-Phospho-D-glycerate. Reaction R00024.
(2) 3-Phospho-D-glycerate <=> 3-Phospho-D-glyceroyl phosphate. ATP + 3-Phospho-D-glycerate <=> ADP + 3-Phospho-D-glyceroyl phosphate (R01512, EC 2.7.2.3). Catalysed by phosphoglycerate kinase: F7R58_12545.
(3) 3-Phospho-D-glyceroyl phosphate <=> D-Glyceraldehyde 3-phosphate. D-Glyceraldehyde 3-phosphate + Orthophosphate + NAD+ <=> 3-Phospho-D-glyceroyl phosphate + NADH + H+ (R01061, EC 1.2.1.12). Catalysed by glyceraldehyde 3-phosphate dehydrogenase (phosphorylating): gap (F7R58_10430).
(4) D-Glyceraldehyde 3-phosphate <=> Glycerone phosphate (R01015, EC 5.3.1.1). Catalysed by triosephosphate isomerase (TIM): F7R58_08610.
(5) D-Glyceraldehyde 3-phosphate + Glycerone phosphate <=> D-Fructose 1,6-bisphosphate. D-Fructose 1,6-bisphosphate <=> Glycerone phosphate + D-Glyceraldehyde 3-phosphate (R01068, EC 4.1.2.13). Catalysed by fructose-bisphosphate aldolase, class II: fbaA (F7R58_12180).
(6) D-Fructose 1,6-bisphosphate <=> D-Fructose 6-phosphate. D-Fructose 1,6-bisphosphate + H2O <=> D-Fructose 6-phosphate + Orthophosphate (R00762, EC 3.1.3.11). Catalysed by fructose-1,6-bisphosphatase I: F7R58_07015.
(7) D-Fructose 6-phosphate + D-Glyceraldehyde 3-phosphate <=> D-Erythrose 4-phosphate + D-Xylulose 5-phosphate. Reaction R01067 (F7R58_10110, F7R58_10115), as in step 1 of reaction sequence 1.
(8) D-Erythrose 4-phosphate + Glycerone phosphate <=> Sedoheptulose 1,7-bisphosphate. Sedoheptulose 1,7-bisphosphate <=> Glycerone phosphate + D-Erythrose 4-phosphate (R01829, EC 4.1.2.13). Catalysed by fructose-bisphosphate aldolase, class II: fbaA.
(9) From the product of step 7: D-Erythrose 4-phosphate + D-Fructose 6-phosphate <=> Sedoheptulose 7-phosphate + D-Glyceraldehyde 3-phosphate. Reaction R08575 (fsa), as in step 2 of reaction sequence 1.
(10) From the product of step 8: Sedoheptulose 1,7-bisphosphate <=> Sedoheptulose 7-phosphate. Reaction R01845.
(11) Sedoheptulose 7-phosphate + D-Glyceraldehyde 3-phosphate <=> D-Ribose 5-phosphate + D-Xylulose 5-phosphate. Reaction R01641 (F7R58_10110, F7R58_10115), as in step 3 of reaction sequence 1.
(12) D-Ribose 5-phosphate <=> D-Ribulose 5-phosphate. Reaction R01056 (rpiB), as in step 5 of reaction sequence 1.
(13) From the product of step 11: D-Xylulose 5-phosphate <=> D-Ribulose 5-phosphate. Reaction R01529 (F7R58_06565), as in step 4 of reaction sequence 1.
(14) D-Ribulose 5-phosphate <=> D-Ribulose 1,5-bisphosphate. Reaction R01523.

Reaction sequence 3 (genes listed for only part of it)
(1) Phenylacetic acid <=> Phenylacetyl-CoA. ATP + Phenylacetic acid + CoA <=> AMP + Diphosphate + Phenylacetyl-CoA (R02539, EC 6.2.1.30). Catalysed by phenylacetate-CoA ligase: F7R58_11630.
(2) Phenylacetyl-CoA <=> 2-(1,2-Epoxy-1,2-dihydrophenyl)acetyl-CoA. Phenylacetyl-CoA + Oxygen + NADPH + H+ <=> 2-(1,2-Epoxy-1,2-dihydrophenyl)acetyl-CoA + H2O + NADP+ (R09838, EC 1.14.13.149). Catalysed by ring-1,2-phenylacetyl-CoA epoxidase subunit PaaA: paaA (F7R58_02065); ring-1,2-phenylacetyl-CoA epoxidase subunit PaaC: paaC (F7R58_02075); ring-1,2-phenylacetyl-CoA epoxidase subunit PaaD: paaJ (F7R58_02080).
(3) 2-(1,2-Epoxy-1,2-dihydrophenyl)acetyl-CoA <=> 2-Oxepin-2(3H)-ylideneacetyl-CoA (R09837, EC 5.3.3.18). Catalysed by 2-(1,2-epoxy-1,2-dihydrophenyl)acetyl-CoA isomerase: F7R58_02085.
(4) 2-Oxepin-2(3H)-ylideneacetyl-CoA <=> 3-Oxo-5,6-dehydrosuberyl-CoA semialdehyde. 2-Oxepin-2(3H)-ylideneacetyl-CoA + H2O <=> 3-Oxo-5,6-dehydrosuberyl-CoA semialdehyde (R09836, EC 3.3.2.12). Catalysed by oxepin-CoA hydrolase / 3-oxo-5,6-dehydrosuberyl-CoA semialdehyde dehydrogenase: paaZ (F7R58_02115).
(5) 3-Oxo-5,6-dehydrosuberyl-CoA semialdehyde <=> 3-Oxo-5,6-dehydrosuberyl-CoA. 3-Oxo-5,6-dehydrosuberyl-CoA semialdehyde + NADP+ + H2O <=> 3-Oxo-5,6-dehydrosuberyl-CoA + NADPH + H+ (R09820, EC 1.2.1.91). Catalysed by oxepin-CoA hydrolase / 3-oxo-5,6-dehydrosuberyl-CoA semialdehyde dehydrogenase: paaZ.
(6) 3-Oxo-5,6-dehydrosuberyl-CoA <=> 5-Carboxy-2-pentenoyl-CoA. 3-Oxo-5,6-dehydrosuberyl-CoA + CoA <=> 5-Carboxy-2-pentenoyl-CoA + Acetyl-CoA (R09839, EC 2.3.1.223). Catalysed by 2-(1,2-epoxy-1,2-dihydrophenyl)acetyl-CoA isomerase: F7R58_02085.
(7) 5-Carboxy-2-pentenoyl-CoA <=> (3S)-3-Hydroxyadipyl-CoA. Reaction R06942.
(8) (3S)-3-Hydroxyadipyl-CoA <=> 3-Oxoadipyl-CoA. (3S)-3-Hydroxyadipyl-CoA + NAD+ <=> 3-Oxoadipyl-CoA + NADH + H+ (R06941, EC 1.1.1.157). Catalysed by 3-hydroxybutyryl-CoA dehydrogenase: F7R58_02090, F7R58_05410.
(9) 3-Oxoadipyl-CoA <=> Succinyl-CoA. Succinyl-CoA + Acetyl-CoA <=> CoA + 3-Oxoadipyl-CoA (R00829, EC 2.3.1.16, 2.3.1.174). Catalysed by acetyl-CoA acyltransferase: F7R58_06360; 3-oxoadipyl-CoA thiolase: F7R58_03950.

Reaction sequence 4 (genes listed for only part of it)
(1) beta-D-Glucose 6-phosphate <=> D-Glucono-1,5-lactone 6-phosphate. Reaction R02736 or R10907.
(2) D-Glucono-1,5-lactone 6-phosphate <=> 6-Phospho-D-gluconate. Reaction R02035.
(3) 6-Phospho-D-gluconate <=> D-Ribulose 5-phosphate. Reaction R01528 or R10221.
(4) D-Ribulose 5-phosphate <=> D-Xylulose 5-phosphate. Reaction R01529 (F7R58_06565), as in step 4 of reaction sequence 1.
(5) From the product of step 3: D-Ribulose 5-phosphate <=> D-Ribose 5-phosphate. Reaction R01056 (rpiB), as in step 5 of reaction sequence 1.
(6) D-Ribose 5-phosphate + D-Xylulose 5-phosphate <=> Sedoheptulose 7-phosphate + D-Glyceraldehyde 3-phosphate. Reaction R01641 (F7R58_10110, F7R58_10115), as in step 3 of reaction sequence 1.
(7) Sedoheptulose 7-phosphate + D-Glyceraldehyde 3-phosphate <=> D-Erythrose 4-phosphate + D-Fructose 6-phosphate. Reaction R08575 (fsa), as in step 2 of reaction sequence 1.
(8) D-Erythrose 4-phosphate + D-Xylulose 5-phosphate <=> D-Fructose 6-phosphate + D-Glyceraldehyde 3-phosphate. Reaction R01067 (F7R58_10110, F7R58_10115), as in step 1 of reaction sequence 1.
(9) D-Fructose 6-phosphate <=> alpha-D-Glucose 6-phosphate. alpha-D-Glucose 6-phosphate <=> D-Fructose 6-phosphate (R13199, EC 5.3.1.9). Catalysed by glucose-6-phosphate isomerase: F7R58_00795.
(10) alpha-D-Glucose 6-phosphate <=> beta-D-Glucose 6-phosphate (R02739, EC 5.3.1.9). Catalysed by glucose-6-phosphate isomerase: F7R58_00795.

Further reactions
- Acetyl-CoA <=> Malonyl-CoA. ATP + Acetyl-CoA + HCO3- <=> ADP + Orthophosphate + Malonyl-CoA (R00742, EC 6.4.1.2). Catalysed by acetyl-CoA carboxylase, biotin carboxylase subunit: accC (F7R58_11030); acetyl-CoA carboxylase carboxyl transferase subunit alpha: F7R58_11080; acetyl-CoA carboxylase carboxyl transferase subunit beta: accD (F7R58_12185); acetyl-CoA carboxylase biotin carboxyl carrier protein: accB (F7R58_11025).
- (S)-Methylmalonyl-CoA <=> (R)-Methylmalonyl-CoA. (R)-Methylmalonyl-CoA <=> (S)-Methylmalonyl-CoA (R02765, EC 5.1.99.1). Catalysed by methylmalonyl-CoA/ethylmalonyl-CoA epimerase: mce (F7R58_02985).
- (R)-Methylmalonyl-CoA <=> Succinyl-CoA (R00833, EC 5.4.99.2). Catalysed by methylmalonyl-CoA mutase: scpA (F7R58_00730), F7R58_04570.
- Succinate <=> Fumarate. Quinone + Succinate <=> Hydroquinone + Fumarate (R02164, EC 1.3.5.1). Catalysed by succinate dehydrogenase flavoprotein subunit: F7R58_10780; succinate dehydrogenase iron-sulfur subunit: F7R58_10775; succinate dehydrogenase cytochrome b subunit: F7R58_10785.
- Fumarate <=> (S)-Malate. (S)-Malate <=> Fumarate + H2O (R01082, EC 4.2.1.2). Catalysed by fumarate hydratase, class I: F7R58_00700; fumarate hydratase, class II: fumC (F7R58_00695).
- (S)-3-Hydroxybutanoyl-CoA <=> Acetoacetyl-CoA. (S)-3-Hydroxybutanoyl-CoA + NAD+ <=> Acetoacetyl-CoA + NADH + H+ (R01975, EC 1.1.1.35). Catalysed by 3-hydroxyacyl-CoA dehydrogenase: F7R58_06350.
- Acetoacetyl-CoA <=> Acetyl-CoA. 2 Acetyl-CoA <=> CoA + Acetoacetyl-CoA (R00238, EC 2.3.1.16, 2.3.1.9). Catalysed by acetyl-CoA C-acetyltransferase: F7R58_04640; acetyl-CoA acyltransferase: F7R58_06360.
- Oxaloacetate <=> (S)-Malate. (S)-Malate + NAD+ <=> Oxaloacetate + NADH + H+ (R00342, EC 1.1.1.37). Catalysed by malate dehydrogenase: F7R58_05255.
- Succinate <=> Succinyl-CoA. ATP + Succinate + CoA <=> ADP + Orthophosphate + Succinyl-CoA (R00405, EC 6.2.1.5). Catalysed by succinyl-CoA synthetase alpha subunit: sucD (F7R58_03940); succinyl-CoA synthetase beta subunit: sucC (F7R58_10420).
- 2-Oxoglutarate <=> Isocitrate. Isocitrate + NADP+ <=> 2-Oxoglutarate + CO2 + NADPH + H+ (R00267, EC 1.1.1.42). Catalysed by isocitrate dehydrogenase: F7R58_05475.
- Isocitrate <=> cis-Aconitate. Isocitrate <=> cis-Aconitate + H2O (R01900, EC 4.2.1.3). Catalysed by aconitate hydratase A / 2-methylisocitrate dehydratase: F7R58_00920.
- cis-Aconitate <=> Citrate. Citrate <=> cis-Aconitate + H2O (R01325, EC 4.2.1.3). Catalysed by aconitate hydratase A / 2-methylisocitrate dehydratase: F7R58_00920.
- (2S)-Ethylmalonyl-CoA <=> (2R)-Ethylmalonyl-CoA (R09979, EC 5.1.99.1). Catalysed by methylmalonyl-CoA/ethylmalonyl-CoA epimerase: mce.
- Oxaloacetate + Acetyl-CoA <=> Citrate. Citrate + CoA <=> Acetyl-CoA + H2O + Oxaloacetate (R00351, EC 2.3.3.1). Catalysed by citrate synthase: F7R58_01720.
- Isocitrate <=> Oxalosuccinate. Isocitrate + NADP+ <=> Oxalosuccinate + NADPH + H+ (R01899, EC 1.1.1.42). Catalysed by isocitrate dehydrogenase: F7R58_05475.
- Oxalosuccinate <=> 2-Oxoglutarate. Oxalosuccinate <=> 2-Oxoglutarate + CO2 (R00268, EC 1.1.1.42). Catalysed by isocitrate dehydrogenase: F7R58_05475.
- 2-Oxoglutarate <=> L-Glutamate. L-Glutamate + NADP+ + H2O <=> 2-Oxoglutarate + Ammonia + NADPH + H+ (R00248, EC 1.4.1.4). Catalysed by glutamate dehydrogenase (NADP+): F7R58_00150.
- 5-Oxopentanoate <=> Glutarate. 5-Oxopentanoate + NAD+ + H2O <=> Glutarate + NADH + H+ (R02401, EC 1.2.1.20). Catalysed by succinate-semialdehyde dehydrogenase / glutarate-semialdehyde dehydrogenase: F7R58_10655.
- Glutaryl-CoA <=> Crotonoyl-CoA. Glutaryl-CoA + Electron-transferring flavoprotein <=> Crotonoyl-CoA + Reduced electron-transferring flavoprotein + CO2 (R02488, EC 1.3.8.6). Catalysed by glutaryl-CoA dehydrogenase: F7R58_03750.
- Glycine <=> L-Serine. 5,10-Methylenetetrahydrofolate + Glycine + H2O <=> Tetrahydrofolate + L-Serine (R00945, EC 2.1.2.1). Catalysed by glycine hydroxymethyltransferase: F7R58_09440.
- 2-Phospho-D-glycerate <=> Phosphoenolpyruvate. 2-Phospho-D-glycerate <=> Phosphoenolpyruvate + H2O (R00658, EC 4.2.1.11). Catalysed by enolase 1/2/3: F7R58_01715.
- 2-Hydroxy-6-ketononatrienedioate <=> 2-Hydroxy-2,4-pentadienoate. 2-Hydroxy-6-ketononatrienedioate + H2O <=> 2-Hydroxy-2,4-pentadienoate + Fumarate (R06789, EC 3.7.1.14). Catalysed by 2-hydroxy-6-oxonona-2,4-dienedioate hydrolase: F7R58_12065.
- Coenzyme M 7-mercaptoheptanoylthreonine-phosphate heterodisulfide <=> Coenzyme B + Coenzyme M. Coenzyme M 7-mercaptoheptanoylthreonine-phosphate heterodisulfide + Dihydromethanophenazine <=> Coenzyme B + Coenzyme M + Methanophenazine (R04540, EC 1.8.98.1). Catalysed by heterodisulfide reductase subunit D: F7R58_00825.
- Acetate <=> Acetyl-CoA. ATP + Acetate + CoA <=> AMP + Diphosphate + Acetyl-CoA (R00235, EC 6.2.1.1). Catalysed by acetyl-CoA synthetase: acs (F7R58_08400).
- Formate + Tetrahydrofolate <=> 10-Formyltetrahydrofolate. Tetrahydrofolate + Formate + ATP <=> ADP + Orthophosphate + 10-Formyltetrahydrofolate (R00943, EC 6.3.4.3). Catalysed by formate--tetrahydrofolate ligase: F7R58_08665.
- 10-Formyltetrahydrofolate <=> 5,10-Methenyltetrahydrofolate. 5,10-Methenyltetrahydrofolate + H2O <=> 10-Formyltetrahydrofolate + H+ (R01655, EC 3.5.4.9). Catalysed by methylenetetrahydrofolate dehydrogenase (NADP+) / methenyltetrahydrofolate cyclohydrolase: folD (F7R58_00790).
- 5,10-Methenyltetrahydrofolate <=> 5,10-Methylenetetrahydrofolate. 5,10-Methylenetetrahydrofolate + NADP+ <=> 5,10-Methenyltetrahydrofolate + NADPH (R01220, EC 1.5.1.5). Catalysed by methylenetetrahydrofolate dehydrogenase (NADP+) / methenyltetrahydrofolate cyclohydrolase: folD.
- (2R)-3-Sulfolactate <=> 3-Sulfopyruvate. (2R)-3-Sulfolactate + NAD+ <=> 3-Sulfopyruvate + NADH + H+ (R07136, EC 1.1.1.37). Catalysed by malate dehydrogenase: F7R58_05255.
- L-Aspartate <=> 4-Phospho-L-aspartate. ATP + L-Aspartate <=> ADP + 4-Phospho-L-aspartate (R00480, EC 2.7.2.4). Catalysed by aspartate kinase: F7R58_07020.
- 4-Phospho-L-aspartate <=> L-Aspartate 4-semialdehyde. L-Aspartate 4-semialdehyde + Orthophosphate + NADP+ <=> 4-Phospho-L-aspartate + NADPH + H+ (R02291, EC 1.2.1.11). Catalysed by aspartate-semialdehyde dehydrogenase: F7R58_00930.
- D-Fructose 6-phosphate <=> D-Fructose 1,6-bisphosphate. ATP + D-Fructose 6-phosphate <=> ADP + D-Fructose 1,6-bisphosphate (R00756, EC 2.7.1.11). Catalysed by 6-phosphofructokinase 1: pfkA (F7R58_10425).
- Oxaloacetate <=> Phosphoenolpyruvate. ATP + Oxaloacetate <=> ADP + Phosphoenolpyruvate + CO2 (R00341, EC 4.1.1.49). Catalysed by phosphoenolpyruvate carboxykinase (ATP): pckA (F7R58_01155).
- (S)-Malate <=> Pyruvate + CO2. (S)-Malate + NADP+ <=> Pyruvate + CO2 + NADPH + H+ (R00216, EC 1.1.1.40). Catalysed by malate dehydrogenase (oxaloacetate-decarboxylating)(NADP+): F7R58_02425.
- (Z)-But-2-ene-1,2,3-tricarboxylate <=> (2S,3R)-3-Hydroxybutane-1,2,3-tricarboxylate. (2S,3R)-3-Hydroxybutane-1,2,3-tricarboxylate <=> (Z)-But-2-ene-1,2,3-tricarboxylate + H2O (R04425, EC 4.2.1.99). Catalysed by aconitate hydratase A / 2-methylisocitrate dehydratase: F7R58_00920.
- Nitrous oxide <=> Nitrogen. Nitrogen + 2 Ferricytochrome c + H2O <=> Nitrous oxide + 2 Ferrocytochrome c + 2 H+ (R02804, EC 1.7.2.4). Catalysed by nitrous-oxide reductase: nosZ (F7R58_03440).
- Acetaldehyde <=> Acetate. Acetaldehyde + NAD+ + H2O <=> Acetate + NADH + H+ (R00710, EC 1.2.1.3). Catalysed by aldehyde dehydrogenase (NAD+): F7R58_06305.
- Acetaldehyde <=> Acetate. Acetaldehyde + NADP+ + H2O <=> Acetate + NADPH + H+ (R00711, EC 1.2.1.-). Catalysed by aldehyde dehydrogenase: F7R58_02855.
- Succinate + 2-Hydroxy-2,4-pentadienoate <=> 2-Hydroxy-6-oxonona-2,4-diene-1,9-dioate. 2-Hydroxy-2,4-pentadienoate + Succinate <=> 2-Hydroxy-6-oxonona-2,4-diene-1,9-dioate + H2O (R02603, EC 3.7.1.14). Catalysed by 2-hydroxy-6-oxonona-2,4-dienedioate hydrolase: F7R58_12065.
- Fumarate + Acetoacetate <=> 4-Fumarylacetoacetate. Acetoacetate + Fumarate <=> 4-Fumarylacetoacetate + H2O (R01364, EC 3.7.1.2). Catalysed by fumarylacetoacetase: fahA (F7R58_06935).
- Pyruvate <=> Phosphoenolpyruvate. ATP + Pyruvate <=> ADP + Phosphoenolpyruvate (R00200, EC 2.7.1.40). Catalysed by pyruvate kinase: pyk (F7R58_02285).
- Pyruvate <=> Acetyl-CoA. Pyruvate + CoA + NAD+ <=> Acetyl-CoA + CO2 + NADH + H+ (R00209, EC 1.2.1.104). Catalysed by pyruvate dehydrogenase E1 component subunit alpha: pdhA (F7R58_06705); pyruvate dehydrogenase E1 component subunit beta: F7R58_09645; dihydrolipoyl dehydrogenase: lpdA (F7R58_04250), lpdA (F7R58_05720); pyruvate dehydrogenase E2 component (dihydrolipoyllysine-residue acetyltransferase): F7R58_06700.
- Succinate semialdehyde <=> Succinate. Succinate semialdehyde + NAD+ + H2O <=> Succinate + NADH + H+ (R00713, EC 1.2.1.16). Catalysed by succinate-semialdehyde dehydrogenase / glutarate-semialdehyde dehydrogenase: F7R58_10655.
- Succinate semialdehyde <=> Succinate. Succinate semialdehyde + NADP+ + H2O <=> Succinate + NADPH + H+ (R00714, EC 1.2.1.16, 1.2.1.79). Catalysed by succinate-semialdehyde dehydrogenase / glutarate-semialdehyde dehydrogenase: F7R58_10655.
- (S)-3-Hydroxybutanoyl-CoA <=> Acetoacetyl-CoA. (S)-3-Hydroxybutanoyl-CoA + NADP+ <=> Acetoacetyl-CoA + NADPH + H+ (R01976, EC 1.1.1.157). Catalysed by 3-hydroxybutyryl-CoA dehydrogenase: F7R58_02090, F7R58_05410.
- 2-Oxoglutarate <=> Succinyl-CoA. 2-Oxoglutarate + CoA + NAD+ <=> Succinyl-CoA + CO2 + NADH + H+ (R08549, EC 1.2.1.105). Catalysed by 2-oxoglutarate dehydrogenase E1 component: F7R58_03645; dihydrolipoyl dehydrogenase: lpdA; 2-oxoglutarate dehydrogenase E2 component (dihydrolipoamide succinyltransferase): odhB (F7R58_03650), F7R58_06280.
- L-Glutamate <=> L-Glutamyl-tRNA(Glu). tRNA(Glu) + L-Glutamate + ATP <=> L-Glutamyl-tRNA(Glu) + Diphosphate + AMP (R05578, EC 6.1.1.17). Catalysed by glutamyl-tRNA synthetase: F7R58_11075.
- L-Glutamyl-tRNA(Glu) <=> (S)-4-Amino-5-oxopentanoate. L-Glutamyl-tRNA(Glu) + NADPH + H+ <=> (S)-4-Amino-5-oxopentanoate + tRNA(Glu) + NADP+ (R04109, EC 1.2.1.70). Catalysed by glutamyl-tRNA reductase: hemA (F7R58_00390).
- (S)-4-Amino-5-oxopentanoate <=> 5-Aminolevulinate. 5-Aminolevulinate <=> (S)-4-Amino-5-oxopentanoate (R02272, EC 5.4.3.8). Catalysed by glutamate-1-semialdehyde 2,1-aminomutase: hemL (F7R58_07380).
- 5-Aminolevulinate <=> Porphobilinogen. 2 5-Aminolevulinate <=> Porphobilinogen + 2 H2O (R00036, EC 4.2.1.24). Catalysed by porphobilinogen synthase: hemB (F7R58_04325).
- Porphobilinogen <=> Hydroxymethylbilane. 4 Porphobilinogen + H2O <=> Hydroxymethylbilane + 4 Ammonia (R00084, EC 2.5.1.61). Catalysed by hydroxymethylbilane synthase: hemC (F7R58_00395).
- Hydroxymethylbilane <=> Uroporphyrinogen III. Hydroxymethylbilane <=> Uroporphyrinogen III + H2O (R03165, EC 4.2.1.75). Catalysed by uroporphyrinogen-III synthase: F7R58_00400, F7R58_00520.
- 3-Phospho-D-glycerate <=> 3-Phosphonooxypyruvate. 3-Phospho-D-glycerate + NAD+ <=> 3-Phosphonooxypyruvate + NADH + H+ (R01513, EC 1.1.1.95). Catalysed by D-3-phosphoglycerate dehydrogenase / 2-oxoglutarate reductase: F7R58_00675, F7R58_04930, F7R58_06520.
- D-Ribose 5-phosphate <=> 5-Phospho-alpha-D-ribose 1-diphosphate. ATP + D-Ribose 5-phosphate <=> AMP + 5-Phospho-alpha-D-ribose 1-diphosphate (R01049, EC 2.7.6.1). Catalysed by ribose-phosphate pyrophosphokinase: F7R58_00225.
- L-Serine <=> O-Acetyl-L-serine. L-Serine + Acetyl-CoA <=> O-Acetyl-L-serine + CoA (R00586, EC 2.3.1.30). Catalysed by serine O-acetyltransferase: F7R58_05250.
- Hydrogen sulfide + O-Acetyl-L-serine <=> Acetate + L-Cysteine. O-Acetyl-L-serine + Hydrogen sulfide <=> L-Cysteine + Acetate (R00897, EC 2.5.1.47). Catalysed by cysteine synthase: cysK (F7R58_05245).
- L-Serine <=> 5,10-Methylenetetrahydromethanopterin. L-Serine + 5,6,7,8-Tetrahydromethanopterin <=> 5,10-Methylenetetrahydromethanopterin + Glycine + H2O (R09099, EC 2.1.2.1). Catalysed by glycine hydroxymethyltransferase: F7R58_09440.
- 2-Phospho-D-glycerate <=> 3-Phospho-D-glycerate (R01518, EC 5.4.2.12). Catalysed by 2,3-bisphosphoglycerate-independent phosphoglycerate mutase: F7R58_03795.
- alpha-D-Glucose 6-phosphate <=> beta-D-Fructose 6-phosphate (R02740, EC 5.3.1.9). Catalysed by glucose-6-phosphate isomerase: F7R58_00795.
- Homogentisate <=> 4-Maleylacetoacetate. Homogentisate + Oxygen <=> 4-Maleylacetoacetate (R02519, EC 1.13.11.5). Catalysed by homogentisate 1,2-dioxygenase: F7R58_06915.
- Formate <=> CO2. Formate + NAD+ <=> H+ + CO2 + NADH (R00519, EC 1.17.1.9). Catalysed by formate dehydrogenase major subunit: F7R58_12215.
- L-Aspartate 4-semialdehyde <=> (2S,4S)-4-Hydroxy-2,3,4,5-tetrahydrodipicolinate. L-Aspartate 4-semialdehyde + Pyruvate <=> (2S,4S)-4-Hydroxy-2,3,4,5-tetrahydrodipicolinate + H2O (R10147, EC 4.3.3.7). Catalysed by 4-hydroxy-tetrahydrodipicolinate synthase: F7R58_03095.
- 3-Hydroxypimeloyl-CoA <=> 3-Oxopimeloyl-CoA. 3-Hydroxypimeloyl-CoA + NAD+ <=> 3-Oxopimeloyl-CoA + NADH + H+ (R05305, EC 1.1.1.35). Catalysed by 3-hydroxyacyl-CoA dehydrogenase: F7R58_06350.
- 3-Oxopimeloyl-CoA <=> Glutaryl-CoA. 3-Oxopimeloyl-CoA + CoA <=> Glutaryl-CoA + Acetyl-CoA (R05586, EC 2.3.1.16). Catalysed by acetyl-CoA acyltransferase: F7R58_06360.
- 5-Hydroxyisourate <=> 5-Hydroxy-2-oxo-4-ureido-2,5-dihydro-1H-imidazole-5-carboxylate. 5-Hydroxyisourate + H2O <=> 5-Hydroxy-2-oxo-4-ureido-2,5-dihydro-1H-imidazole-5-carboxylate (R06601, EC 3.5.2.17). Catalysed by 5-hydroxyisourate hydrolase: uraH (F7R58_07885).
- Ammonia <=> L-Glutamine. ATP + L-Glutamate + Ammonia <=> ADP + Orthophosphate + L-Glutamine (R00253, EC 6.3.1.2). Catalysed by glutamine synthetase: F7R58_00355.
- 3'-Phosphoadenylyl sulfate <=> Adenylyl sulfate. 3'-Phosphoadenylyl sulfate + H2O <=> Adenylyl sulfate + Orthophosphate (R00508, EC 3.1.3.7). Catalysed by bifunctional oligoribonuclease and PAP phosphatase NrnA: F7R58_10980.
- UDP-glucose <=> UDP-glucuronate. UDP-glucose + H2O + 2 NAD+ <=> UDP-glucuronate + 2 NADH + 2 H+ (R00286, EC 1.1.1.22). Catalysed by UDPglucose 6-dehydrogenase: F7R58_01095.
- Ethanol <=> Acetaldehyde. Ethanol + NADP+ <=> Acetaldehyde + NADPH + H+ (R00746, EC 1.1.1.2). Catalysed by alcohol dehydrogenase (NADP+): F7R58_02350.
- D-Fructose 1-phosphate <=> Glycerone phosphate. D-Fructose 1-phosphate <=> Glycerone phosphate + D-Glyceraldehyde (R02568, EC 4.1.2.13). Catalysed by fructose-bisphosphate aldolase, class II: fbaA.
- beta-D-Glucose <=> beta-D-Glucose 6-phosphate. ATP + beta-D-Glucose <=> ADP + beta-D-Glucose 6-phosphate (R01600, EC 2.7.1.2). Catalysed by glucokinase: F7R58_08655; glucokinase: F7R58_12085.
- alpha-D-Glucose <=> alpha-D-Glucose 6-phosphate. ATP + alpha-D-Glucose <=> ADP + alpha-D-Glucose 6-phosphate (R01786, EC 2.7.1.2). Catalysed by glucokinase: F7R58_08655; glucokinase: F7R58_12085.
- D-Glucose 1-phosphate <=> alpha-D-Glucose 6-phosphate (R00959, EC 5.4.2.2). Catalysed by phosphoglucomutase: F7R58_05955.
- Pyridoxamine <=> Pyridoxal. Pyridoxamine + H2O + Oxygen <=> Pyridoxal + Ammonia + Hydrogen peroxide (R01710, EC 1.4.3.5). Catalysed by pyridoxamine 5'-phosphate oxidase: pdxH (F7R58_09600).
- Pyridoxine <=> Pyridoxal. Pyridoxine + Oxygen <=> Pyridoxal + Hydrogen peroxide (R01711, EC 1.4.3.5). Catalysed by pyridoxamine 5'-phosphate oxidase: pdxH.
- L-Threonine <=> Glycine. L-Threonine <=> Glycine + Acetaldehyde (R00751, EC 4.1.2.48). Catalysed by threonine aldolase: F7R58_05100.
- LL-2,6-Diaminoheptanedioate <=> meso-2,6-Diaminoheptanedioate (R02735, EC 5.1.1.7). Catalysed by diaminopimelate epimerase: F7R58_05815.
- meso-2,6-Diaminoheptanedioate <=> L-Lysine. meso-2,6-Diaminoheptanedioate <=> L-Lysine + CO2 (R00451, EC 4.1.1.20). Catalysed by diaminopimelate decarboxylase: lysA (F7R58_11835).
- D-Allose 6-phosphate <=> D-Allulose 6-phosphate (R09030, EC 5.3.1.6). Catalysed by ribose 5-phosphate isomerase B: rpiB.
- 3-Hydroxy-3-(4-methylpent-3-en-1-yl)glutaryl-CoA <=> 7-Methyl-3-oxo-6-octenoyl-CoA. 3-Hydroxy-3-(4-methylpent-3-en-1-yl)glutaryl-CoA <=> 7-Methyl-3-oxo-6-octenoyl-CoA + Acetate (R08090, EC 4.1.3.4). Catalysed by hydroxymethylglutaryl-CoA lyase: F7R58_12315.
- 7-Methyl-3-oxo-6-octenoyl-CoA <=> 5-Methylhex-4-enoyl-CoA + Acetyl-CoA. 7-Methyl-3-oxo-6-octenoyl-CoA + CoA <=> 5-Methylhex-4-enoyl-CoA + Acetyl-CoA (R08091, EC 2.3.1.16). Catalysed by acetyl-CoA acyltransferase: F7R58_06360.
- 5-Methyl-3-oxo-4-hexenoyl-CoA <=> 3-Methylcrotonyl-CoA. 5-Methyl-3-oxo-4-hexenoyl-CoA + CoA <=> 3-Methylcrotonyl-CoA + Acetyl-CoA (R08095, EC 2.3.1.16). Catalysed by acetyl-CoA acyltransferase: F7R58_06360.
- O-Phospho-L-serine <=> 3-Phosphonooxypyruvate. O-Phospho-L-serine + 2-Oxoglutarate <=> 3-Phosphonooxypyruvate + L-Glutamate (R04173, EC 2.6.1.52). Catalysed by phosphoserine aminotransferase: serC (F7R58_06515).
- 2,3,4,5-Tetrahydrodipicolinate <=> (2S,4S)-4-Hydroxy-2,3,4,5-tetrahydrodipicolinate. 2,3,4,5-Tetrahydrodipicolinate + NAD+ + H2O <=> (2S,4S)-4-Hydroxy-2,3,4,5-tetrahydrodipicolinate + NADH + H+ (R04198, EC 1.17.1.8). Catalysed by 4-hydroxy-tetrahydrodipicolinate reductase: F7R58_07395, dapB (F7R58_10255).
- 2,3,4,5-Tetrahydrodipicolinate <=> (2S,4S)-4-Hydroxy-2,3,4,5-tetrahydrodipicolinate. 2,3,4,5-Tetrahydrodipicolinate + NADP+ + H2O <=> (2S,4S)-4-Hydroxy-2,3,4,5-tetrahydrodipicolinate + NADPH + H+ (R04199, EC 1.17.1.8). Catalysed by 4-hydroxy-tetrahydrodipicolinate reductase: F7R58_07395, dapB.
- 2,3,4,5-Tetrahydrodipicolinate <=> N-Succinyl-2-L-amino-6-oxoheptanedioate. Succinyl-CoA + 2,3,4,5-Tetrahydrodipicolinate + H2O <=> CoA + N-Succinyl-2-L-amino-6-oxoheptanedioate (R04365, EC 2.3.1.117). Catalysed by 2,3,4,5-tetrahydropyridine-2,6-dicarboxylate N-succinyltransferase: F7R58_06880.
- N-Succinyl-LL-2,6-diaminoheptanedioate <=> N-Succinyl-2-L-amino-6-oxoheptanedioate. N-Succinyl-LL-2,6-diaminoheptanedioate + 2-Oxoglutarate <=> N-Succinyl-2-L-amino-6-oxoheptanedioate + L-Glutamate (R04475, EC 2.6.1.17). Catalysed by acetylornithine/N-succinyldiaminopimelate aminotransferase: F7R58_09620.
- Chloroacetaldehyde <=> Chloroacetic acid. Chloroacetaldehyde + NAD+ + H2O <=> Chloroacetic acid + NADH + H+ (R05286, EC 1.2.1.3). Catalysed by aldehyde dehydrogenase (NAD+): F7R58_06305.
- trans-3-Chloroallyl aldehyde <=> trans-3-Chloroacrylic acid. trans-3-Chloroallyl aldehyde + H2O <=> trans-3-Chloroacrylic acid + 2 H+ (R05237, EC 1.2.1.3). Catalysed by aldehyde dehydrogenase (NAD+): F7R58_06305.
- cis-3-Chloroallyl aldehyde <=> cis-3-Chloroacrylic acid. cis-3-Chloroallyl aldehyde + H2O <=> cis-3-Chloroacrylic acid + 2 H+ (R05238, EC 1.2.1.3). Catalysed by aldehyde dehydrogenase (NAD+): F7R58_06305.
- Benzoylacetyl-CoA <=> Benzoyl-CoA. Benzoylacetyl-CoA + CoA <=> Benzoyl-CoA + Acetyl-CoA (R05506, EC 2.3.1.16). Catalysed by acetyl-CoA acyltransferase: F7R58_06360.
- 3,24-Dioxocholest-4-en-26-oyl-CoA <=> 3-Oxochol-4-en-24-oyl-CoA. 3,24-Dioxocholest-4-en-26-oyl-CoA + CoA <=> 3-Oxochol-4-en-24-oyl-CoA + Propanoyl-CoA (R13467, EC 2.3.1.16). Catalysed by acetyl-CoA acyltransferase: F7R58_06360.
- 3,22-Dioxochol-4-en-24-oyl-CoA <=> 3-Oxopregnene-20-carboxyl-CoA. 3,22-Dioxochol-4-en-24-oyl-CoA + CoA <=> 3-Oxopregnene-20-carboxyl-CoA + Acetyl-CoA (R13471, EC 2.3.1.16). Catalysed by acetyl-CoA acyltransferase: F7R58_06360.
- 3-[(3aS,4S,5R,7aS)-5-Hydroxy-7a-methyl-1-oxooctahydro-1H-inden-4-yl]-3-oxopropanoyl-CoA <=> (3aS,4S,5R,7aS)-5-Hydroxy-7a-methyl-1-oxooctahydro-1H-indene-4-carboxyl-CoA + Acetyl-CoA. 3-[(3aS,4S,5R,7aS)-5-Hydroxy-7a-methyl-1-oxooctahydro-1H-inden-4-yl]-3-oxopropanoyl-CoA + CoA <=> (3aS,4S,5R,7aS)-5-Hydroxy-7a-methyl-1-oxooctahydro-1H-indene-4-carboxyl-CoA + Acetyl-CoA (R13479, EC 2.3.1.16). Catalysed by acetyl-CoA acyltransferase: F7R58_06360.
- 9-Carboxy-6-methyl-3,7-dioxononanoyl-CoA <=> 7-Carboxy-4-methyl-5-oxoheptanoyl-CoA. 9-Carboxy-6-methyl-3,7-dioxononanoyl-CoA + CoA <=> 7-Carboxy-4-methyl-5-oxoheptanoyl-CoA + Acetyl-CoA (R13483, EC 2.3.1.16). Catalysed by acetyl-CoA acyltransferase: F7R58_06360.

The pathway described above: Microbial metabolism in diverse environments - Chryseobacterium sp.
KEGG pathway chra01120
Class: Pathway map

Modules complete in this genome
- Pentose phosphate pathway, non-oxidative phase, fructose-6P => ribose-5P (M00007)

Related pathways
- Glycolysis / Gluconeogenesis; Citrate cycle (TCA cycle); Pentose phosphate pathway; Pentose and glucuronate interconversions; Fructose and mannose metabolism; Ascorbate and aldarate metabolism; Purine metabolism; Glycine, serine and threonine metabolism; Lysine biosynthesis; Lysine degradation; Tyrosine metabolism; Phenylalanine metabolism; Benzoate degradation; Pyruvate metabolism; Chloroalkane and chloroalkene degradation; Glyoxylate and dicarboxylate metabolism; Styrene degradation; Methane metabolism; Carbon fixation by Calvin cycle; Other carbon fixation pathways; Vitamin B6 metabolism; Nicotinate and nicotinamide metabolism; Pinene, camphor and geraniol degradation; Nitrogen metabolism; Sulfur metabolism; Steroid degradation
